Bifidobacterium longum infantis ATCC 15697 (SysBioengLab/iLR578), a genome-scale metabolic model of Bifidobacterium longum subsp. infantis: subsystems with one or two reactions

Aminobenzoate degradation
1. 4-Nitrophenyl phosphate phosphohydrolase, EC 3.1.3.1, 3.1.3.2, 3.1.3.41
   4-nitrophenyl phosphate(2-) + H2O → H+ + phosphate + 4-Hydroxynitrobenzene, p-Nitrophenol  (cytosol)
   Genes: Blon_0140

Tropane, piperidine and pyridine alkaloid biosynthesis
1. 2-Aminoadipate 6-semialdehyde, EC 1.2.1.31, 1.4.1.18
   L-allysine → H2O + H+ + 1-piperideine-6-carboxylate  (cytosol)

Butanoate metabolism
1. acetolactate decarboxylase, EC 4.1.1.5
   (S)-2-Acetolactate + H+ → (R)-Acetoin + CO2  (cytosol)
   Genes: Blon_2239

Glutathione metabolism
1. Alanyl Aminopeptidase (Cys-Gly), EC 3.4.11.1, 3.4.11.2, 3.4.11.23, 3.4.13.-, 3.4.13.18
   L-cysteinylglycine + H2O → L-cysteine + Glycine  (cytosol)
   Genes: Blon_1991 or Blon_2032 or Blon_0593

Biotin metabolism
1. biotin-[acetyl-CoA-carboxylase] ligase, irreversible, EC 6.2.1.11, 6.3.4.9, 6.3.4.10, 6.3.4.11, 6.3.4.15
   Biotinyl-5-AMP + Diphosphate → ATP + Biotin + H+  (cytosol)
   Genes: Blon_2288
2. biotin-carboxyl-carrier-protein:carbon-dioxide ligase (ADP-forming)
   Holocarboxylase (biotin covalent bound to Lys residue of apoC) + ATP + Bicarbonate → ADP + Carboxybiotin-carboxyl-carrier protein + H+ + phosphate  (cytosol)
   Genes: Blon_2286 and Blon_2288

Nitrogen metabolism
1. carbamate hydro-lyase, EC 4.2.1.104
   Carbamate + 2 H+ ⇌ CO2 + Ammonium  (cytosol)

Heme synthesis
1. Coproporphyrinogen Oxidase (O2 Required), EC 1.3.3.3
   Coproporphyrinogen III + 2 H+ + O2 → 2 CO2 + 2 H2O + Protoporphyrinogen IX  (cytosol)
   Genes: Blon_1485

Ubiquinone and other terpenoid-quinone biosynthesis
1. 1,4-dihydroxy-2-naphthoate octaprenyltransferase (EC 2.5.1.74)
   1,4-Dihydroxy-2-naphthoate + Phytyl diphosphate ⇌ CO2 + Demethylphylloquinone + H+ + Diphosphate  (cytosol)
   Genes: Blon_2160
2. 1,4-dihydroxy-2-naphthoate octaprenyltransferase, EC 2.5.1.74
   1,4-Dihydroxy-2-naphthoate + H+ + all-trans-Octaprenyl diphosphate → 2-Demethylmenaquinol 8 + CO2 + Diphosphate  (cytosol)
   Genes: Blon_2160

Lipopolysaccharide biosynthesis
1. Glucosyltransferase IV, reversible, EC 2.4.1.-
   phosphate + Sucrose ⇌ D-Fructose + D-Glucose 1-phosphate  (cytosol)
   Genes: Blon_0128

tRNA Charging
1. Glutamyl-tRNA synthetase, EC 6.1.1.17
   ATP + L-glutamate(1-) + tRNA (Glu) → AMP + L-Glutamyl-tRNA(Glu) + Diphosphate  (cytosol)
   Genes: Blon_0191

Tetrahydrobiopterin metabolism
1. GTP Cyclohydrolase I, EC 3.5.4.16
   GTP + H2O → 7,8-dihydroneopterin 3-triphosphate(4-) + Formate + H+  (cytosol)
   Genes: Blon_0550

Miscellaneous
1. Carboxylic Acid Dissociation, EC 4.2.1.1
   CO2 + H2O ⇌ H+ + Bicarbonate  (cytosol)
   Genes: Blon_0034

Oxidative phosphorylation
1. Inorganic Diphosphatase, EC 3.6.1.1
   H2O + Diphosphate → H+ + 2 phosphate  (cytosol)
   Genes: Blon_0281

Lipoate metabolism
1. RE1944, EC 2.3.1.65
   ATP + Lipoate ⇌ lipoyl-AMP(1-) + Diphosphate  (cytosol)
   Genes: Blon_2069

Others
1. RE3351C
   5-Hydroxyisourate + H2O ⇌ (R)-Allantoin + CO2  (cytosol)
2. Peptide-methionine thioredoxin-disulfide S-oxidoreductase
   H2O + Peptide-L-methionine + Oxidized thioredoxin ⇌ Peptide-L-methionine (R)-S-oxide + Reduced thioredoxin  (cytosol)
   Genes: Blon_0089

Nucleotide sugar metabolism
1. DTDPglucose 4, 6-Dehydratase, EC 4.2.1.46
   dTDP-glucose(2-) → dTDP-4-dehydro-6-deoxy-alpha-D-glucose(2-) + H2O  (cytosol)
   Genes: Blon_2390

ROS detoxification
1. hydrogen peroxide reductase (thioredoxin), EC 1.11.1.7
   Hydrogen peroxide + Reduced thioredoxin → 2 H2O + Oxidized thioredoxin  (cytosol)
   Genes: Blon_2077